One subsystem of Pseudoalteromonas_haloplanktis_TAC125_SEED_model (yw595/SEED), a genome-scale metabolic model of Pseudoalteromonas translucida TAC125: 4 reactions and 4 genes.

reaction | equation | compartment | EC | gene rule | PMID
L-Histidine ammonia-lyase | L-Histidine -> NH3 + Urocanate | cytosol | 4.3.1.3 | peg.2268 | -
4,5-Dihydro-4-oxo-5-imidazolepropanoate hydro-lyase | 4-Imidazolone-5-propanoate <-> H2O + Urocanate | cytosol | 4.2.1.49 | peg.2267 | -
N-Formimino-L-glutamate formiminohydrolase | L-Glutamate + Formamide -> H2O + N-Formimino-L-glutamate | cytosol | 3.5.3.8 | peg.2263 | -
4-imidazolone-5-propanoate amidohydrolase | H2O + 4-Imidazolone-5-propanoate -> N-Formimino-L-glutamate | cytosol | 3.5.2.7 | peg.2265 | -

Subsystem: Histidine Degradation